KBase model GCF_001305595.1: Pyrimidine metabolism
Organism: Azospirillum thiophilum
43 reactions and 43 genes.
The model file names no subsystems; reactions are grouped by the subsystem or pathway that their identifiers have in BiGG, VMH, KEGG or MetaCyc, so a group may be only a fragment of its pathway.

1. ATP:CMP phosphotransferase (rxn00364_c0), EC 2.7.4.14, 2.7.4.25
   ATP + CMP + H+ ⇌ ADP + CDP  (cytosol)
   Genes: AL072_RS02415

2. 2'-Deoxycytidine diphosphate:oxidized-thioredoxin 2'-oxidoreductase (rxn06076_c0), EC 1.17.4.1
   CDP + trdrd → H2O + dCDP + trdox  (cytosol)
   Genes: AL072_RS10140 or AL072_RS10145

3. ATP:dCDP phosphotransferase (rxn01673_c0), EC 2.7.4.6
   ATP + dCDP ⇌ ADP + dCTP  (cytosol)
   Genes: AL072_RS10740

4. dCTP aminohydrolase (rxn01672_c0), EC 3.5.4.13
   H2O + H+ + dCTP → NH3 + dUTP  (cytosol)
   Genes: AL072_RS07940

5. ATP:dUDP phosphotransferase (rxn01678_c0), EC 2.7.4.6
   ATP + dUDP ⇌ ADP + dUTP  (cytosol)
   Genes: AL072_RS10740

6. dUTP nucleotidohydrolase (rxn01519_c0), EC 3.6.1.19, 3.6.1.23
   H2O + dUTP → PPi + 2 H+ + dUMP  (cytosol)
   Genes: AL072_RS04125

7. 2'-Deoxyuridine 5'-monophosphate phosphohydrolase (rxn01521_c0), EC 3.1.3.5
   H2O + dUMP → Phosphate + Deoxyuridine  (cytosol)
   Genes: (AL072_RS17170 and AL072_RS19745) or AL072_RS11925

8. deoxyuridine:orthophosphate 2-deoxy-D-ribosyltransferase (rxn01799_c0), EC 2.4.2.1, 2.4.2.23, 2.4.2.3
   Phosphate + Deoxyuridine ⇌ Uracil + deoxyribose-1-phosphate  (cytosol)
   Genes: AL072_RS21375

9. uracil hydro-lyase (adding D-ribose 5-phosphate;pseudouridine-5'-phosphate-forming) (rxn00776_c0), EC 3.2.-.-, 4.2.1.70
   Uracil + ribose-5-phosphate → H2O + Pseudouridine 5'-phosphate  (cytosol)
   Genes: (AL072_RS06945 and AL072_RS04730) or (AL072_RS23665 and AL072_RS28110 and AL072_RS02985 and AL072_RS08910 and AL072_RS25935 and AL072_RS08330)

10. UMP:diphosphate phospho-alpha-D-ribosyltransferase (rxn00711_c0), EC 2.4.2.9
   Uracil + PRPP → PPi + H+ + UMP  (cytosol)
   Genes: AL072_RS05620

11. Uridine 5'-monophosphate phosphohydrolase (rxn00708_c0), EC 3.1.3.5
   H2O + UMP → Phosphate + Uridine  (cytosol)
   Genes: AL072_RS17170 and AL072_RS19745

12. ATP:UMP phosphotransferase (rxn00119_c0), EC 2.7.4.14, 2.7.4.22, 2.7.4.4
   ATP + H+ + UMP → ADP + UDP  (cytosol)

13. 5,6-Dihydrouracil:NADP+ oxidoreductase (rxn00720_c0), EC 1.3.1.2
   NADP + Hydrouracil ⇌ NADPH + H+ + Uracil  (cytosol)
   Genes: AL072_RS24795

14. thymidine:phosphate deoxy-alpha-D-ribosyltransferase (rxn01146_c0), EC 2.4.2.2, 2.4.2.4
   Phosphate + Thymidine ⇌ Thymine + deoxyribose-1-phosphate  (cytosol)
   Genes: AL072_RS23705 and AL072_RS21365

15. 5,6-Dihydrothymine:NADP+ oxidoreductase (rxn01028_c0), EC 1.3.1.2
   NADP + Dihydrothymine ⇌ NADPH + H+ + Thymine  (cytosol)
   Genes: AL072_RS24795

16. 5,10-methylenetetrahydrofolate,NADPH:dUMP C-methyltransferase (rxn04464_c0), EC 2.1.1.148
   5-10-Methylenetetrahydrofolate + dUMP + FADH2 → FAD + H+ + Tetrahydrofolate + dTMP  (cytosol)

17. Thymidylate 5'-phosphohydrolase (rxn01145_c0), EC 3.1.3.35, 3.1.3.5
   H2O + dTMP → Phosphate + Thymidine  (cytosol)
   Genes: AL072_RS17170 and AL072_RS19745

18. ATP:dTMP phosphotransferase (rxn01513_c0), EC 2.7.4.12, 2.7.4.13, 2.7.4.9
   ATP + H+ + dTMP ⇌ ADP + dTDP  (cytosol)
   Genes: AL072_RS10680

19. ATP:dTDP phosphotransferase (rxn01512_c0), EC 2.7.4.6
   ATP + dTDP ⇌ ADP + TTP  (cytosol)
   Genes: AL072_RS10740

20. ATP:dCMP phosphotransferase (rxn01219_c0), EC 2.7.4.14, 2.7.4.25
   ATP + H+ + dCMP ⇌ ADP + dCDP  (cytosol)
   Genes: AL072_RS02415

21. NADPH:oxidized-thioredoxin oxidoreductase (rxn05289_c0), EC 1.6.4.5, 1.8.1.9
   NADPH + H+ + trdox ⇌ NADP + trdrd  (cytosol)
   Genes: AL072_RS11295 and AL072_RS05820 and AL072_RS05195 and AL072_RS08135

22. 2'-Deoxyuridine 5'-diphosphate:oxidized-thioredoxin 2'-oxidoreductase (rxn06075_c0), EC 1.17.4.1
   UDP + trdrd → H2O + dUDP + trdox  (cytosol)
   Genes: AL072_RS10140 or AL072_RS10145

23. ATP:CDP phosphotransferase (rxn00409_c0), EC 2.7.4.6
   ATP + CDP ⇌ ADP + CTP  (cytosol)
   Genes: AL072_RS10740

24. UTP:ammonia ligase(ADP-forming) (rxn00410_c0), EC 6.3.4.2
   ATP + NH3 + UTP ⇌ ADP + Phosphate + CTP + 2 H+  (cytosol)
   Genes: AL072_RS12895

25. CTP aminohydrolase (rxn00407_c0), EC 3.5.4.13
   H2O + CTP + H+ → NH3 + UTP  (cytosol)
   Genes: AL072_RS07940

26. UTP:L-glutamine amido-ligase (ADP-forming) (rxn00412_c0), EC 6.3.4.2
   H2O + ATP + L-Glutamine + UTP → ADP + Phosphate + L-Glutamate + CTP + 2 H+  (cytosol)
   Genes: AL072_RS12895

27. ATP:UDP phosphotransferase (rxn00117_c0), EC 2.7.4.6
   ATP + UDP ⇌ ADP + UTP  (cytosol)
   Genes: AL072_RS10740

28. 2'-Deoxycytidine 5'-monophosphate phosphohydrolase (rxn01218_c0), EC 3.1.3.-, 3.1.3.5
   H2O + dCMP → Phosphate + Deoxycytidine  (cytosol)
   Genes: AL072_RS17170 and AL072_RS19745

29. Deoxycytidine aminohydrolase (rxn01800_c0), EC 3.5.4.14, 3.5.4.5
   H2O + H+ + Deoxycytidine → NH3 + Deoxyuridine  (cytosol)
   Genes: AL072_RS21380

30. Cytosine aminohydrolase (rxn00717_c0), EC 3.5.4.1
   H2O + H+ + Cytosine → NH3 + Uracil  (cytosol)
   Genes: AL072_RS22705

31. Orotidine-5'-phosphate:diphosphate phospho-alpha-D-ribosyl-transferase (rxn01362_c0), EC 2.4.2.10
   PRPP + Orotate → PPi + H+ + Orotidylic acid  (cytosol)
   Genes: AL072_RS00785

32. orotidine-5'-phosphate carboxy-lyase (UMP-forming) (rxn00710_c0), EC 4.1.1.23
   H+ + Orotidylic acid → CO2 + UMP  (cytosol)
   Genes: AL072_RS05605

33. (S)-Dihydroorotate amidohydrolase (rxn01465_c0), EC 3.5.2.3
   H2O + S-Dihydroorotate ⇌ H+ + N-Carbamoyl-L-aspartate  (cytosol)
   Genes: AL072_RS08880 and AL072_RS12505

34. Cytidine-5'-monophosphate phosphohydrolase (rxn00363_c0), EC 3.1.3.5, 3.1.3.91
   H2O + CMP → Phosphate + Cytidine  (cytosol)
   Genes: AL072_RS17170 and AL072_RS19745

35. ITP:cytidine 5'-phosphotransferase (rxn00707_c0), EC 2.7.1.48
   ITP + Cytidine ⇌ CMP + H+ + IDP  (cytosol)
   Genes: AL072_RS02415

36. Cytidine aminohydrolase (rxn01368_c0), EC 3.5.4.5
   H2O + H+ + Cytidine → NH3 + Uridine  (cytosol)
   Genes: AL072_RS21380

37. 5-Methylcytosine aminohydrolase (rxn01025_c0), EC 3.5.4.1
   H2O + H+ + 5-Methylcytosine → NH3 + Thymine  (cytosol)
   Genes: AL072_RS22705

38. hydrogen-carbonate:L-glutamine amido-ligase (ADP-forming, carbamate-phosphorylating) (rxn00414_c0), EC 6.3.5.5
   H2O + 2 ATP + L-Glutamine + H2CO3 → 2 ADP + Phosphate + L-Glutamate + 2 H+ + Carbamoylphosphate  (cytosol)
   Genes: AL072_RS09785 and AL072_RS02810

39. Carbamoyl-phosphate:L-aspartate carbamoyltransferase (rxn01018_c0), EC 2.1.3.2
   L-Aspartate + Carbamoylphosphate → Phosphate + H+ + N-Carbamoyl-L-aspartate  (cytosol)
   Genes: AL072_RS12500

40. 5,6-Dihydrouracil amidohydrolase (rxn01626_c0), EC 3.5.2.2
   H2O + Hydrouracil → H+ + 3-Ureidopropanoate  (cytosol)
   Genes: AL072_RS16890 and AL072_RS27280 and AL072_RS24780

41. N-Carbamoyl-beta-alanine amidohydrolase (rxn00654_c0), EC 3.5.1.6
   H2O + 2 H+ + 3-Ureidopropanoate → CO2 + NH3 + beta-Alanine  (cytosol)
   Genes: AL072_RS15175 and AL072_RS26475 and AL072_RS24790

42. 5,6-Dihydrothymine amidohydrolase (rxn02190_c0), EC 3.5.2.2
   H2O + Dihydrothymine → H+ + 3-Ureidoisobutyrate  (cytosol)
   Genes: AL072_RS16890 and AL072_RS27280 and AL072_RS24780

43. 3-Ureidoisobutyrate amidohydrolase (rxn03188_c0), EC 3.5.1.6
   H2O + 2 H+ + 3-Ureidoisobutyrate → CO2 + NH3 + 3-Aminoisobutanoate  (cytosol)
   Genes: AL072_RS15175 and AL072_RS24790 and AL072_RS26475